A KEGG organism pathway
Organism: Chloroflexus aurantiacus Y-400-fl (Prokaryotes > Bacteria > Chloroflexota > Chloroflexus)
The steps and any description are KEGG's general ones. This genome's genes are matched to them by orthology.

Reaction sequence 1
(1) Oxaloacetate + Acetyl-CoA => Citrate. Citrate + CoA <=> Acetyl-CoA + H2O + Oxaloacetate (R00351, EC 2.3.3.1). Catalysed by citrate synthase: Chy400_4112.
(2) Citrate => Isocitrate. Citrate <=> cis-Aconitate + H2O (R01325, EC 4.2.1.3). Catalysed by aconitate hydratase: Chy400_3402. Then: Isocitrate <=> cis-Aconitate + H2O (R01900, EC 4.2.1.3). Catalysed by aconitate hydratase: Chy400_3402. Alternatively: Citrate <=> Isocitrate (R01324, EC 4.2.1.3). Catalysed by aconitate hydratase: Chy400_3402.
(3) Isocitrate => 2-Oxoglutarate. Isocitrate + NADP+ <=> Oxalosuccinate + NADPH + H+ (R01899, EC 1.1.1.42). Catalysed by isocitrate dehydrogenase: Chy400_3133. Then: Oxalosuccinate <=> 2-Oxoglutarate + CO2 (R00268, EC 1.1.1.42). Catalysed by isocitrate dehydrogenase: Chy400_3133. Alternatively: Isocitrate + NADP+ <=> 2-Oxoglutarate + CO2 + NADPH + H+ (R00267, EC 1.1.1.42). Catalysed by isocitrate dehydrogenase: Chy400_3133.

Reaction sequence 2
(1) L-Glutamate => N-Acetyl-L-glutamate. Acetyl-CoA + L-Glutamate <=> CoA + N-Acetyl-L-glutamate (R00259, EC 2.3.1.1). Catalysed by amino-acid N-acetyltransferase: Chy400_3609; glutamate N-acetyltransferase / amino-acid N-acetyltransferase: Chy400_1372, Chy400_3612.
(2) N-Acetyl-L-glutamate => N-Acetyl-L-glutamate 5-phosphate. ATP + N-Acetyl-L-glutamate <=> ADP + N-Acetyl-L-glutamate 5-phosphate (R02649, EC 2.7.2.8). Catalysed by acetylglutamate kinase: Chy400_3668.
(3) N-Acetyl-L-glutamate 5-phosphate => N-Acetyl-L-glutamate 5-semialdehyde. N-Acetyl-L-glutamate 5-semialdehyde + Orthophosphate + NADP+ <=> N-Acetyl-L-glutamate 5-phosphate + NADPH + H+ (R03443, EC 1.2.1.38). Catalysed by N-acetyl-gamma-glutamyl-phosphate reductase: Chy400_3717.
(4) N-Acetyl-L-glutamate 5-semialdehyde => N-Acetylornithine. N-Acetylornithine + 2-Oxoglutarate <=> N-Acetyl-L-glutamate 5-semialdehyde + L-Glutamate (R02283, EC 2.6.1.11). Catalysed by acetylornithine/N-succinyldiaminopimelate aminotransferase: Chy400_2094.
(5) N-Acetylornithine => L-Ornithine. N-Acetylornithine + H2O <=> Acetate + L-Ornithine (R00669, EC 3.5.1.16). Catalysed by acetylornithine deacetylase: Chy400_2846. Alternatively: N-Acetylornithine + L-Glutamate <=> L-Ornithine + N-Acetyl-L-glutamate (R02282, EC 2.3.1.35). Catalysed by glutamate N-acetyltransferase / amino-acid N-acetyltransferase: Chy400_1372, Chy400_3612.

Reaction sequence 3
(1) L-2-Aminoadipate => LysW-gamma-L-alpha-aminoadipate. L-2-Aminoadipate + alpha-Aminoadipate carrier protein LysW + ATP <=> LysW-gamma-L-alpha-aminoadipate + ADP + Orthophosphate (R09775, EC 6.3.2.43). Catalysed by [lysine-biosynthesis-protein LysW]---L-2-aminoadipate ligase: Chy400_0359.
(2) LysW-gamma-L-alpha-aminoadipate => LysW-gamma-L-alpha-aminoadipyl 6-phosphate. LysW-gamma-L-alpha-aminoadipate + ATP <=> LysW-gamma-L-alpha-aminoadipyl 6-phosphate + ADP (R09776, EC 2.7.2.17). Catalysed by [amino group carrier protein]-L-2-aminoadipate/L-glutamate 6-kinase: Chy400_1190.
(3) LysW-gamma-L-alpha-aminoadipyl 6-phosphate => LysW-gamma-L-alpha-aminoadipate 6-semialdehyde. LysW-gamma-L-alpha-aminoadipyl 6-phosphate + NADPH + H+ <=> LysW-gamma-L-alpha-aminoadipate 6-semialdehyde + NADP+ + Orthophosphate (R09777, EC 1.2.1.103). Catalysed by [amino group carrier protein]-6-phospho-L-2-aminoadipate/5-phospho-L-glutamate reductase: Chy400_0360.
(4) LysW-gamma-L-alpha-aminoadipate 6-semialdehyde => LysW-gamma-L-lysine. LysW-gamma-L-alpha-aminoadipate 6-semialdehyde + L-Glutamate <=> LysW-gamma-L-lysine + 2-Oxoglutarate (R09778, EC 2.6.1.118). Catalysed by [amino-group carrier protein]-gamma-(L-lysyl/L-ornithyl)-L-glutamate aminotransferase: Chy400_3943.
(5) LysW-gamma-L-lysine => L-Lysine. LysW-gamma-L-lysine + H2O <=> L-Lysine + alpha-Aminoadipate carrier protein LysW (R09779, EC 3.5.1.130). Catalysed by [amino group carrier protein]-lysine/ornithine hydrolase: Chy400_1317.

Reaction sequence 4
(1) 2-Oxoglutarate + Acetyl-CoA => (R)-2-Hydroxybutane-1,2,4-tricarboxylate. Acetyl-CoA + H2O + 2-Oxoglutarate <=> (R)-2-Hydroxybutane-1,2,4-tricarboxylate + CoA (R00271, EC 2.3.3.14). Catalysed by homocitrate synthase: Chy400_0353.
(2) (R)-2-Hydroxybutane-1,2,4-tricarboxylate => (Z)-But-1-ene-1,2,4-tricarboxylate. (R)-2-Hydroxybutane-1,2,4-tricarboxylate <=> (Z)-But-1-ene-1,2,4-tricarboxylate + H2O (R03444, EC 4.2.1.114). Catalysed by methanogen homoaconitase large subunit: Chy400_0354; methanogen homoaconitase small subunit: Chy400_0355.
(3) (Z)-But-1-ene-1,2,4-tricarboxylate => Homoisocitrate. Homoisocitrate <=> (Z)-But-1-ene-1,2,4-tricarboxylate + H2O (R04371, EC 4.2.1.114). Catalysed by methanogen homoaconitase large subunit: Chy400_0354; methanogen homoaconitase small subunit: Chy400_0355.
- Alternative to steps 2-3: (R)-2-Hydroxybutane-1,2,4-tricarboxylate <=> Homoisocitrate (R09720, EC 4.2.1.114). Catalysed by methanogen homoaconitase large subunit: Chy400_0354; methanogen homoaconitase small subunit: Chy400_0355.
(4) Homoisocitrate => 2-Oxoadipate. Homoisocitrate + NAD+ <=> 2-Oxoadipate + CO2 + NADH + H+ (R01934, EC 1.1.1.87). Catalysed by homoisocitrate dehydrogenase: Chy400_0356.

Reaction sequence 5
(1) 3-Methyl-2-oxobutanoic acid + Acetyl-CoA => alpha-Isopropylmalate. alpha-Isopropylmalate + CoA <=> Acetyl-CoA + 3-Methyl-2-oxobutanoic acid + H2O (R01213, EC 2.3.3.13). Catalysed by 2-isopropylmalate synthase: Chy400_0178.
(2) alpha-Isopropylmalate => (2R,3S)-3-Isopropylmalate. alpha-Isopropylmalate <=> 2-Isopropylmaleate + H2O (R03968, EC 4.2.1.33). Catalysed by 3-isopropylmalate/(R)-2-methylmalate dehydratase large subunit: Chy400_0180; 3-isopropylmalate/(R)-2-methylmalate dehydratase small subunit: Chy400_0181. Then: (2R,3S)-3-Isopropylmalate <=> 2-Isopropylmaleate + H2O (R04001, EC 4.2.1.33). Catalysed by 3-isopropylmalate/(R)-2-methylmalate dehydratase large subunit: Chy400_0180; 3-isopropylmalate/(R)-2-methylmalate dehydratase small subunit: Chy400_0181.
(3) (2R,3S)-3-Isopropylmalate => 4-Methyl-2-oxopentanoate. (2R,3S)-3-Isopropylmalate + NAD+ <=> (2S)-2-Isopropyl-3-oxosuccinate + NADH + H+ (R04426, EC 1.1.1.85). Catalysed by 3-isopropylmalate dehydrogenase: Chy400_0047. Then: 4-Methyl-2-oxopentanoate + CO2 <=> (2S)-2-Isopropyl-3-oxosuccinate (R01652). Non-enzymatic.

Reaction sequence 6
(1) Pyruvate + Thiamin diphosphate => 2-(alpha-Hydroxyethyl)thiamine diphosphate. Pyruvate + Thiamin diphosphate <=> 2-(alpha-Hydroxyethyl)thiamine diphosphate + CO2 (R00014, EC 1.2.4.1, 2.2.1.6). Catalysed by pyruvate dehydrogenase E1 component subunit alpha: Chy400_2127; pyruvate dehydrogenase E1 component subunit beta: Chy400_2128; pyruvate dehydrogenase E1 component: Chy400_3037; acetolactate synthase I/II/III large subunit: Chy400_0175.
(2) 2-(alpha-Hydroxyethyl)thiamine diphosphate + Enzyme N6-(lipoyl)lysine <=> [Dihydrolipoyllysine-residue acetyltransferase] S-acetyldihydrolipoyllysine + Thiamin diphosphate (R03270, EC 1.2.4.1). Catalysed by pyruvate dehydrogenase E1 component subunit alpha: Chy400_2127; pyruvate dehydrogenase E1 component subunit beta: Chy400_2128; pyruvate dehydrogenase E1 component: Chy400_3037.
(3) [Dihydrolipoyllysine-residue acetyltransferase] S-acetyldihydrolipoyllysine => Acetyl-CoA + Enzyme N6-(dihydrolipoyl)lysine. Acetyl-CoA + Enzyme N6-(dihydrolipoyl)lysine <=> CoA + [Dihydrolipoyllysine-residue acetyltransferase] S-acetyldihydrolipoyllysine (R02569, EC 2.3.1.12). Catalysed by pyruvate dehydrogenase E2 component (dihydrolipoyllysine-residue acetyltransferase): Chy400_1455, Chy400_2129.
- Alternative to steps 1-3: Pyruvate => Acetyl-CoA. Pyruvate + CoA + NAD+ <=> Acetyl-CoA + CO2 + NADH + H+ (R00209, EC 1.2.1.104). Catalysed by pyruvate dehydrogenase E1 component subunit alpha: Chy400_2127; pyruvate dehydrogenase E1 component subunit beta: Chy400_2128; pyruvate dehydrogenase E1 component: Chy400_3037; dihydrolipoyl dehydrogenase: Chy400_3076; pyruvate dehydrogenase E2 component (dihydrolipoyllysine-residue acetyltransferase): Chy400_1455, Chy400_2129. Alternatively: 2 Reduced ferredoxin + Acetyl-CoA + CO2 + 2 H+ <=> 2 Oxidized ferredoxin + Pyruvate + CoA (R01196, EC 1.2.7.1, 1.2.7.11). Catalysed by 2-oxoglutarate/2-oxoacid ferredoxin oxidoreductase subunit alpha: Chy400_0264, Chy400_1038; 2-oxoglutarate/2-oxoacid ferredoxin oxidoreductase subunit beta: Chy400_0265, Chy400_1039; pyruvate-ferredoxin/flavodoxin oxidoreductase: Chy400_2243. Alternatively: Pyruvate + CoA + Oxidized flavodoxin <=> Acetyl-CoA + CO2 + Reduced flavodoxin (R10866, EC 1.2.8.1). Catalysed by pyruvate-ferredoxin/flavodoxin oxidoreductase: Chy400_2243.
(4) Enzyme N6-(dihydrolipoyl)lysine => Enzyme N6-(lipoyl)lysine. Enzyme N6-(dihydrolipoyl)lysine + NAD+ <=> Enzyme N6-(lipoyl)lysine + NADH + H+ (R07618, EC 1.8.1.4). Catalysed by dihydrolipoyl dehydrogenase: Chy400_3076.

Reaction sequence 7
(1) Pyruvate => (S)-2-Acetolactate. (S)-2-Acetolactate + CO2 <=> 2 Pyruvate (R00226, EC 2.2.1.6). Catalysed by acetolactate synthase I/II/III large subunit: Chy400_0175.
(2) (S)-2-Acetolactate <=> 3-Hydroxy-3-methyl-2-oxobutanoic acid (R05071, EC 1.1.1.86). Catalysed by ketol-acid reductoisomerase: Chy400_0177.
(3) 3-Hydroxy-3-methyl-2-oxobutanoic acid => (R)-2,3-Dihydroxy-3-methylbutanoate. (R)-2,3-Dihydroxy-3-methylbutanoate + NADP+ <=> 3-Hydroxy-3-methyl-2-oxobutanoic acid + NADPH + H+ (R04440, EC 1.1.1.86). Catalysed by ketol-acid reductoisomerase: Chy400_0177.
- Alternative to steps 2-3: (S)-2-Acetolactate => (R)-2,3-Dihydroxy-3-methylbutanoate. (R)-2,3-Dihydroxy-3-methylbutanoate + NADP+ <=> (S)-2-Acetolactate + NADPH + H+ (R04439, EC 1.1.1.86). Catalysed by ketol-acid reductoisomerase: Chy400_0177.
(4) (R)-2,3-Dihydroxy-3-methylbutanoate => 3-Methyl-2-oxobutanoic acid. (R)-2,3-Dihydroxy-3-methylbutanoate <=> 3-Methyl-2-oxobutanoic acid + H2O (R04441, EC 4.2.1.9). Catalysed by dihydroxy-acid dehydratase: Chy400_3088.
(5) 3-Methyl-2-oxobutanoic acid <=> L-Valine. L-Valine + 2-Oxoglutarate <=> 3-Methyl-2-oxobutanoic acid + L-Glutamate (R01214, EC 2.6.1.42). Catalysed by branched-chain amino acid aminotransferase: Chy400_0524, Chy400_1558.
(6) New starting compound: 2-Oxobutanoate => (S)-2-Aceto-2-hydroxybutanoate. Pyruvate + 2-Oxobutanoate <=> (S)-2-Aceto-2-hydroxybutanoate + CO2 (R08648, EC 2.2.1.6). Catalysed by acetolactate synthase I/II/III large subunit: Chy400_0175.
(7) (S)-2-Aceto-2-hydroxybutanoate <=> (R)-3-Hydroxy-3-methyl-2-oxopentanoate (R05069, EC 1.1.1.86). Catalysed by ketol-acid reductoisomerase: Chy400_0177.
(8) (R)-3-Hydroxy-3-methyl-2-oxopentanoate => (R)-2,3-Dihydroxy-3-methylpentanoate. (R)-2,3-Dihydroxy-3-methylpentanoate + NADP+ <=> (R)-3-Hydroxy-3-methyl-2-oxopentanoate + NADPH + H+ (R05068, EC 1.1.1.86). Catalysed by ketol-acid reductoisomerase: Chy400_0177.
(9) (R)-2,3-Dihydroxy-3-methylpentanoate => (S)-3-Methyl-2-oxopentanoic acid. (R)-2,3-Dihydroxy-3-methylpentanoate <=> (S)-3-Methyl-2-oxopentanoic acid + H2O (R05070, EC 4.2.1.9). Catalysed by dihydroxy-acid dehydratase: Chy400_3088.
(10) (S)-3-Methyl-2-oxopentanoic acid <=> L-Isoleucine. L-Isoleucine + 2-Oxoglutarate <=> (S)-3-Methyl-2-oxopentanoic acid + L-Glutamate (R02199, EC 2.6.1.42). Catalysed by branched-chain amino acid aminotransferase: Chy400_0524, Chy400_1558.

Reaction sequence 8 (genes listed for only part of it)
(1) L-Glutamate => LysW-L-glutamate. Reaction R10929. No gene is listed for this step.
(2) LysW-L-glutamate => LysW-L-glutamyl 5-phosphate. LysW-L-glutamate + ATP <=> LysW-L-glutamyl 5-phosphate + ADP (R10930, EC 2.7.2.19). Catalysed by [amino group carrier protein]-L-2-aminoadipate/L-glutamate 6-kinase: Chy400_1190.
(3) LysW-L-glutamyl 5-phosphate => LysW-L-glutamate 5-semialdehyde. LysW-L-glutamyl 5-phosphate + NADPH + H+ <=> LysW-L-glutamate 5-semialdehyde + NADP+ + Orthophosphate (R10931, EC 1.2.1.106). Catalysed by [amino group carrier protein]-6-phospho-L-2-aminoadipate/5-phospho-L-glutamate reductase: Chy400_0360.
(4) LysW-L-glutamate 5-semialdehyde => LysW-L-ornithine. LysW-L-glutamate 5-semialdehyde + L-Glutamate <=> LysW-L-ornithine + 2-Oxoglutarate (R10932, EC 2.6.1.-). Catalysed by [amino-group carrier protein]-gamma-(L-lysyl/L-ornithyl)-L-glutamate aminotransferase: Chy400_3943.
(5) LysW-L-ornithine => L-Ornithine. LysW-L-ornithine + H2O <=> L-Ornithine + alpha-Aminoadipate carrier protein LysW (R10933, EC 3.5.1.132). Catalysed by [amino group carrier protein]-lysine/ornithine hydrolase: Chy400_1317.

Reaction sequence 9 (genes listed for only part of it)
(1) Pyruvate => (R)-2-Methylmalate. Reaction R07399. No gene is listed for this step.
(2) (R)-2-Methylmalate => 2-Methylmaleate. (R)-2-Methylmalate <=> 2-Methylmaleate + H2O (R03896, EC 4.2.1.35). Catalysed by 3-isopropylmalate/(R)-2-methylmalate dehydratase large subunit: Chy400_0180; 3-isopropylmalate/(R)-2-methylmalate dehydratase small subunit: Chy400_0181.
(3) 2-Methylmaleate => D-erythro-3-Methylmalate. 2-Methylmaleate + H2O <=> D-erythro-3-Methylmalate (R03898, EC 4.2.1.35). Catalysed by 3-isopropylmalate/(R)-2-methylmalate dehydratase large subunit: Chy400_0180; 3-isopropylmalate/(R)-2-methylmalate dehydratase small subunit: Chy400_0181.
(4) D-erythro-3-Methylmalate => 2-Oxobutanoate. 2-Oxobutanoate + CO2 + NADH + H+ <=> D-erythro-3-Methylmalate + NAD+ (R00994, EC 1.1.1.85). Catalysed by 3-isopropylmalate dehydrogenase: Chy400_0047.

Further reactions
- (R)-(Homo)2-citrate => cis-(Homo)2-aconitate. (R)-(Homo)2-citrate <=> cis-(Homo)2-aconitate + H2O (R10392, EC 4.2.1.114). Catalysed by methanogen homoaconitase large subunit: Chy400_0354; methanogen homoaconitase small subunit: Chy400_0355.
- cis-(Homo)2-aconitate => (-)-threo-Iso(homo)2-citrate. cis-(Homo)2-aconitate + H2O <=> (-)-threo-Iso(homo)2-citrate (R10393, EC 4.2.1.114). Catalysed by methanogen homoaconitase large subunit: Chy400_0354; methanogen homoaconitase small subunit: Chy400_0355.
- (R)-(Homo)2-citrate <=> (-)-threo-Iso(homo)2-citrate (R10391, EC 4.2.1.114). Catalysed by methanogen homoaconitase large subunit: Chy400_0354; methanogen homoaconitase small subunit: Chy400_0355.
- (R)-(Homo)3-citrate => cis-(Homo)3-aconitate. (R)-(Homo)3-citrate <=> cis-(Homo)3-aconitate + H2O (R10395, EC 4.2.1.114). Catalysed by methanogen homoaconitase large subunit: Chy400_0354; methanogen homoaconitase small subunit: Chy400_0355.
- cis-(Homo)3-aconitate => (-)-threo-Iso(homo)3-citrate. cis-(Homo)3-aconitate + H2O <=> (-)-threo-Iso(homo)3-citrate (R10396, EC 4.2.1.114). Catalysed by methanogen homoaconitase large subunit: Chy400_0354; methanogen homoaconitase small subunit: Chy400_0355.
- (R)-(Homo)3-citrate <=> (-)-threo-Iso(homo)3-citrate (R10394, EC 4.2.1.114). Catalysed by methanogen homoaconitase large subunit: Chy400_0354; methanogen homoaconitase small subunit: Chy400_0355.
- L-Aspartate => 4-Phospho-L-aspartate. ATP + L-Aspartate <=> ADP + 4-Phospho-L-aspartate (R00480, EC 2.7.2.4). Catalysed by aspartate kinase: Chy400_2118.
- 4-Phospho-L-aspartate => L-Aspartate 4-semialdehyde. L-Aspartate 4-semialdehyde + Orthophosphate + NADP+ <=> 4-Phospho-L-aspartate + NADPH + H+ (R02291, EC 1.2.1.11). Catalysed by aspartate-semialdehyde dehydrogenase: Chy400_0231.
- 2-Oxoglutarate <=> L-Glutamate. L-Alanine + 2-Oxoglutarate <=> Pyruvate + L-Glutamate (R00258, EC 2.6.1.2). Catalysed by alanine-synthesizing transaminase: Chy400_0461.
- Links 2-Oxoglutarate + L-Phenylalanine and L-Glutamate + Phenylpyruvate. L-Phenylalanine + 2-Oxoglutarate <=> Phenylpyruvate + L-Glutamate (R00694, EC 2.6.1.1). Catalysed by aspartate aminotransferase: Chy400_2542.
- Links 2-Oxoglutarate + L-Tyrosine and L-Glutamate + 3-(4-Hydroxyphenyl)pyruvate. L-Tyrosine + 2-Oxoglutarate <=> 3-(4-Hydroxyphenyl)pyruvate + L-Glutamate (R00734, EC 2.6.1.1). Catalysed by aspartate aminotransferase: Chy400_2542.
- 2-Oxoglutarate => Succinyl-CoA. 2 Reduced ferredoxin + Succinyl-CoA + CO2 + 2 H+ <=> 2 Oxidized ferredoxin + 2-Oxoglutarate + CoA (R01197, EC 1.2.7.11, 1.2.7.3). Catalysed by 2-oxoglutarate/2-oxoacid ferredoxin oxidoreductase subunit alpha: Chy400_0264, Chy400_1038; 2-oxoglutarate/2-oxoacid ferredoxin oxidoreductase subunit beta: Chy400_0265, Chy400_1039.
- 2-Oxoglutarate => Succinyl-CoA. 2-Oxoglutarate + CoA + NAD+ <=> Succinyl-CoA + CO2 + NADH + H+ (R08549, EC 1.2.1.105). Catalysed by 2-oxoglutarate dehydrogenase E1 component: Chy400_4019; dihydrolipoyl dehydrogenase: Chy400_3076; 2-oxoglutarate dehydrogenase E2 component (dihydrolipoamide succinyltransferase): Chy400_4018.
- Homoisocitrate => Oxaloglutarate. Homoisocitrate + NAD+ <=> Oxaloglutarate + NADH + H+ (R04862, EC 1.1.1.87). Catalysed by homoisocitrate dehydrogenase: Chy400_0356.
- Oxaloglutarate => 2-Oxoadipate. Oxaloglutarate <=> 2-Oxoadipate + CO2 (R01936, EC 1.1.1.87). Catalysed by homoisocitrate dehydrogenase: Chy400_0356.
- 2-Oxoadipate => Glutaryl-CoA. 2-Oxoadipate + CoA + NAD+ <=> Glutaryl-CoA + CO2 + NADH + H+ (R01933, EC 1.2.1.-). Catalysed by dihydrolipoyl dehydrogenase: Chy400_3076; 2-oxoglutarate dehydrogenase E2 component (dihydrolipoamide succinyltransferase): Chy400_4018.
- 3-Methyl-2-oxobutanoic acid => 2-Methylpropanoyl-CoA. 3-Methyl-2-oxobutanoic acid + CoA + NAD+ <=> 2-Methylpropanoyl-CoA + CO2 + NADH + H+ (R01210, EC 1.2.1.25). Catalysed by 2-oxoisovalerate dehydrogenase E1 component subunit alpha: Chy400_1834; 2-oxoisovalerate dehydrogenase E1 component subunit beta: Chy400_1833; dihydrolipoyl dehydrogenase: Chy400_3076; 2-oxoisovalerate dehydrogenase E2 component (dihydrolipoyl transacylase): Chy400_1832.
- 2-Oxobutanoate <=> (S)-2-Aminobutanoate. (S)-2-Aminobutanoate + 2-Oxoglutarate <=> 2-Oxobutanoate + L-Glutamate (R10991, EC 2.6.1.42). Catalysed by branched-chain amino acid aminotransferase: Chy400_0524, Chy400_1558.
- (S)-3-Methyl-2-oxopentanoic acid => (S)-2-Methylbutanoyl-CoA. (S)-3-Methyl-2-oxopentanoic acid + CoA + NAD+ <=> (S)-2-Methylbutanoyl-CoA + CO2 + NADH + H+ (R03171, EC 1.2.1.25). Catalysed by 2-oxoisovalerate dehydrogenase E1 component subunit alpha: Chy400_1834; 2-oxoisovalerate dehydrogenase E1 component subunit beta: Chy400_1833; dihydrolipoyl dehydrogenase: Chy400_3076; 2-oxoisovalerate dehydrogenase E2 component (dihydrolipoyl transacylase): Chy400_1832.
- Oxaloacetate <=> L-Aspartate. L-Aspartate + 2-Oxoglutarate <=> Oxaloacetate + L-Glutamate (R00355, EC 2.6.1.1). Catalysed by aspartate aminotransferase: Chy400_2542.
- alpha-Isopropylmalate => (2R,3S)-3-Isopropylmalate. (2R,3S)-3-Isopropylmalate <=> alpha-Isopropylmalate (R10170, EC 4.2.1.33). Catalysed by 3-isopropylmalate/(R)-2-methylmalate dehydratase large subunit: Chy400_0180; 3-isopropylmalate/(R)-2-methylmalate dehydratase small subunit: Chy400_0181.
- (2R,3S)-3-Isopropylmalate => 4-Methyl-2-oxopentanoate. (2R,3S)-3-Isopropylmalate + NAD+ <=> 4-Methyl-2-oxopentanoate + CO2 + NADH + H+ (R10052, EC 1.1.1.85). Catalysed by 3-isopropylmalate dehydrogenase: Chy400_0047.
- 4-Methyl-2-oxopentanoate <=> L-Leucine. L-Leucine + 2-Oxoglutarate <=> 4-Methyl-2-oxopentanoate + L-Glutamate (R01090, EC 2.6.1.42). Catalysed by branched-chain amino acid aminotransferase: Chy400_0524, Chy400_1558.
- 4-Methyl-2-oxopentanoate => 3-Methylbutanoyl-CoA. 4-Methyl-2-oxopentanoate + CoA + NAD+ <=> 3-Methylbutanoyl-CoA + CO2 + NADH + H+ (R01651, EC 1.2.1.25). Catalysed by 2-oxoisovalerate dehydrogenase E1 component subunit alpha: Chy400_1834; 2-oxoisovalerate dehydrogenase E1 component subunit beta: Chy400_1833; dihydrolipoyl dehydrogenase: Chy400_3076; 2-oxoisovalerate dehydrogenase E2 component (dihydrolipoyl transacylase): Chy400_1832.
- 2-(2'-Methylthio)ethylmalic acid <=> 3-(2'-Methylthio)ethylmalic acid (R08620, EC 4.2.1.170). Catalysed by 3-isopropylmalate/(R)-2-methylmalate dehydratase large subunit: Chy400_0180.
- Links 2-Oxo-5-methylthiopentanoic acid and Homomethionine. 2-Oxo-5-methylthiopentanoic acid + L-Amino acid <=> Homomethionine + 2-Oxo acid (R08622, EC 2.6.1.-). Catalysed by branched-chain amino acid aminotransferase: Chy400_0524, Chy400_1558.
- 2-(3'-Methylthio)propylmalic acid <=> 3-(3'-Methylthio)propylmalic acid (R08624, EC 4.2.1.170). Catalysed by 3-isopropylmalate/(R)-2-methylmalate dehydratase large subunit: Chy400_0180.
- Links 2-Oxo-6-methylthiohexanoic acid and Dihomomethionine. 2-Oxo-6-methylthiohexanoic acid + L-Amino acid <=> Dihomomethionine + 2-Oxo acid (R08626, EC 2.6.1.-). Catalysed by branched-chain amino acid aminotransferase: Chy400_0524, Chy400_1558.
- 2-(4'-Methylthio)butylmalic acid <=> 3-(4'-Methylthio)butylmalic acid (R08628, EC 4.2.1.170). Catalysed by 3-isopropylmalate/(R)-2-methylmalate dehydratase large subunit: Chy400_0180.
- 2-(5'-Methylthio)pentylmalic acid <=> 3-(5'-Methylthio)pentylmalic acid (R08634, EC 4.2.1.170). Catalysed by 3-isopropylmalate/(R)-2-methylmalate dehydratase large subunit: Chy400_0180.
- 2-(6'-Methylthio)hexylmalic acid <=> 3-(6'-Methylthio)hexylmalic acid (R08641, EC 4.2.1.170). Catalysed by 3-isopropylmalate/(R)-2-methylmalate dehydratase large subunit: Chy400_0180.
- 2-(7'-Methylthio)heptylmalic acid <=> 3-(7'-Methylthio)heptylmalic acid (R08645, EC 4.2.1.170). Catalysed by 3-isopropylmalate/(R)-2-methylmalate dehydratase large subunit: Chy400_0180.

The pathway described above: 2-Oxocarboxylic acid metabolism - Chloroflexus aurantiacus Y-400-fl
KEGG pathway chl01210
Class: Pathway map

2-Oxocarboxylic acids, also called 2-oxo acids and alpha-keto acids, are the most elementary set of metabolites that includes pyruvate (2-oxopropanoate), 2-oxobutanoate, oxaloacetate (2-oxosuccinate) and 2-oxoglutarate. This diagram illustrates the architecture of chain extension and modification reaction modules for 2-oxocarboxylic acids. The chain extension module RM001 is a tricarboxylic pathway where acetyl-CoA derived carbon is used to extend the chain length by one. The chain modification modules RM002 (including RM032) and RM033, together with a reductive amination step (RC00006 or RC00036), generate basic and branched-chain amino acids, respectively. The modification module RM030 is used in the biosynthesis of glucosinolates, a class of plant secondary metabolites, for conversion to oxime followed by addition of thio-glucose moiety. Furthermore, the chain extension from 2-oxoadipate to 2-oxosuberate is followed by coenzyme B biosynthesis in methonogenic archaea.

Modules complete in this genome
- Ornithine biosynthesis, glutamate => ornithine (M00028)
- Lysine biosynthesis, mediated by LysW, 2-aminoadipate => lysine (M00031)
- Citrate cycle, first carbon oxidation, oxaloacetate => 2-oxoglutarate (M00010)
- Citrate cycle, second carbon oxidation, 2-oxoglutarate => oxaloacetate (M00011)
- Lysine biosynthesis, 2-oxoglutarate => 2-oxoadipate (M00433)
- Leucine biosynthesis, 2-oxoisovalerate => 2-oxoisocaproate (M00432)
- Pyruvate oxidation, pyruvate => acetyl-CoA (M00307)

Related pathways
- Citrate cycle (TCA cycle); Arginine biosynthesis; Alanine, aspartate and glutamate metabolism; Glycine, serine and threonine metabolism; Cysteine and methionine metabolism; Valine, leucine and isoleucine biosynthesis; Lysine biosynthesis; Lysine degradation; Pyruvate metabolism; Propanoate metabolism; Methane metabolism
